AGORA2 Escherichia coli 2862600: genome-scale metabolic model of Escherichia coli 2862600 (version 2.01)
AGORA2 reconstructs the metabolism of human-associated microbes: drafts from KBase/ModelSEED refined with the DEMETER pipeline (Heinken et al. 2023, PMID 36658342).

The model has 3608 reactions, 3131 metabolites and 1368 genes. Metabolites by compartment: cytosol 2003, extracellular space 564, periplasm 564.

Subsystems (reactions, genes):
- Transport, periplasmatic: 1162, 0
- Exchange/demand reaction: 586, 114
- Glycerophospholipid metabolism: 205, 69
- Drug metabolism: 184, 3
- Fatty acid synthesis: 132, 13
- Nucleotide interconversion: 86, 74
- Arginine and proline metabolism: 43, 64
- Reactions with no subsystem: 41, 19
- Cell wall biosynthesis: 40, 40
- Glycolysis/gluconeogenesis: 38, 65
- Xenobiotics metabolism: 35, 37
- Phenylalanine metabolism: 34, 38
- Pyruvate metabolism: 33, 65
- Valine, leucine, and isoleucine metabolism: 31, 34
- Lipopolysaccharide biosynthesis: 30, 30
- Pentose and glucuronate interconversions: 29, 47
- Pentose phosphate pathway: 29, 40
- Methionine and cysteine metabolism: 29, 40
- Folate metabolism: 29, 33
- Ubiquinone and other terpenoid-quinone biosynthesis: 28, 17
- Fructose and mannose metabolism: 27, 46
- Citric acid cycle: 26, 39
- Starch and sucrose metabolism: 26, 30
- Flavonoid, isoflavonoid, and polyphenol metabolism: 23, 20
- Pyrimidine synthesis: 23, 22
- Lysine metabolism: 22, 24
- Glycine, serine, alanine, and threonine metabolism: 22, 37
- Fatty acid oxidation: 21, 19
- Vitamin B12 metabolism: 21, 14
- Terpenoid backbone biosynthesis: 20, 16
- Glyoxylate and dicarboxylate metabolism: 19, 41
- Biotin metabolism: 19, 12
- NAD metabolism: 19, 25
- Tyrosine metabolism: 18, 28
- Tryptophan metabolism: 18, 25
- Peptide metabolism: 18, 10
- Propanoate metabolism: 17, 31
- Purine catabolism: 17, 22
- Aminosugar metabolism: 17, 36
- Pyrimidine catabolism: 16, 18
- Miscellaneous: 16, 26
- Vitamin B2 metabolism: 16, 18
- Histidine metabolism: 16, 18
- Vitamin B6 metabolism: 15, 19
- Thiamine metabolism: 15, 21
- Galactose metabolism: 14, 21
- CoA synthesis: 13, 11
- Purine synthesis: 13, 13
- Glutamate metabolism: 12, 21
- Sulfur metabolism: 12, 22
- Alanine and aspartate metabolism: 12, 17
- Glutathione metabolism: 11, 24
- Sphingolipid metabolism: 10, 8
- Butanoate metabolism: 9, 10
- Heme synthesis: 9, 10
- Inositol phosphate metabolism: 9, 9
- Beta-alanine metabolism: 8, 17
- Urea cycle: 8, 18
- Ascorbate and aldarate metabolism: 7, 12
- Plant polysaccharide degradation: 7, 6
- N-glycan degradation: 7, 7
- Nitrogen metabolism: 7, 6
- Aminobenzoate degradation: 6, 7
- Bile acid metabolism: 6, 2
- Nucleotide sugar metabolism: 6, 21
- Others: 6, 8
- Vitamin A metabolism: 6, 10
- Methane metabolism: 5, 6
- O-glycan degradation: 5, 2
- Unassigned: 5, 8
- Nucleotide salvage pathway: 4, 6
- Phenylpropanoid biosynthesis: 4, 2
- Cholesterol metabolism: 4, 3
- Squalene and cholesterol synthesis: 4, 6
- Geraniol degradation: 4, 8
- Fluorobenzoate degradation: 3, 1
- Benzoate degradation: 3, 2
- Tetrahydrobiopterin metabolism: 3, 2
- Primary amine metabolism: 3, 3
- Fatty acid biosynthesis: 3, 2
- ROS detoxification: 3, 9
- Zeatin biosynthesis: 2, 2
- Toluene degradation: 2, 3
- Atrazine degradation: 2, 2
- Oxidative phosphorylation: 2, 3
- Steroid metabolism: 2, 4
- Biosynthesis of siderophore group nonribosomal peptides: 2, 4
- Polyketide sugar unit biosynthesis: 2, 1
- Diterpenoid biosynthesis: 2, 1
- tRNA Charging: 2, 3
- Bile acid synthesis: 2, 8
- Taurine and hypotaurine metabolism: 2, 7
- Histone phosphorylation: 2, 5
- Limonene and pinene degradation: 2, 2
- Naphthalene degradation: 2, 4
- CoA catabolism: 2, 3
- Selenoamino acid metabolism: 2, 5
- Carbon fixation pathways in prokaryotes: 1, 4
- Glycine, serine and threonine metabolism: 1, 1
- Ether lipid metabolism: 1, 1
- Transport, extracellular: 1, 0
- C5-branched dibasic acid metabolism: 1, 1
- Nicotine degradation: 1, 1
- Heparan sulfate degradation: 1, 1
- Glycosphingolipid metabolism: 1, 2
- Arachidonic acid metabolism: 1, 2
- D-Arginine and D-ornithine metabolism: 1, 2
- Cyanoamino acid metabolism: 1, 2
- Lipoate metabolism: 1, 2
- Carbon fixation in photosynthetic organisms: 1, 1
- Isoquinoline alkaloid biosynthesis: 1, 1